Pathway: Biotin metabolism - Burkholderia sp. PAMC 26561
KEGG pathway bum00780
Organism: Burkholderia sp. PAMC 26561 (Prokaryotes > Bacteria > Betaproteobacteria > Burkholderia)
Genes are placed on KEGG's reference pathway by orthology. The organism may not use every step.
Class: Metabolism > Metabolism of cofactors and vitamins

[Biotin biosynthesis, pimeloyl-ACP/CoA => biotin (module M00123, complete in this genome)]
(1) Pimeloyl-[acyl-carrier protein] => 8-Amino-7-oxononanoate. Pimeloyl-[acyl-carrier protein] + L-Alanine <=> 8-Amino-7-oxononanoate + Acyl-carrier protein + CO2 (R10124, EC 2.3.1.47). Catalysed by 8-amino-7-oxononanoate synthase: AXG89_06585.
(2) New starting compound: Pimeloyl-CoA => 8-Amino-7-oxononanoate. Pimeloyl-CoA + L-Alanine <=> 8-Amino-7-oxononanoate + CoA + CO2 (R03210, EC 2.3.1.47). Catalysed by 8-amino-7-oxononanoate synthase: AXG89_06585.
(3) 8-Amino-7-oxononanoate => 7,8-Diaminononanoate. S-Adenosyl-L-methionine + 8-Amino-7-oxononanoate <=> S-Adenosyl-4-methylthio-2-oxobutanoate + 7,8-Diaminononanoate (R03231, EC 2.6.1.62). Catalysed by adenosylmethionine---8-amino-7-oxononanoate aminotransferase: AXG89_06590.
(4) 7,8-Diaminononanoate => Dethiobiotin. ATP + 7,8-Diaminononanoate + CO2 <=> ADP + Orthophosphate + Dethiobiotin (R03182, EC 6.3.3.3). Catalysed by dethiobiotin synthetase: AXG89_06580.
(5) Dethiobiotin => Biotin. Dethiobiotin + Sulfur donor + 2 S-Adenosyl-L-methionine + 2 e- + 2 H+ <=> Biotin + 2 L-Methionine + 2 5'-Deoxyadenosine (R01078, EC 2.8.1.6). Catalysed by biotin synthase: AXG89_06575.

[Pimeloyl-ACP biosynthesis, BioC-BioH pathway, malonyl-ACP => pimeloyl-ACP (module M00572, partly present)]
(1) Malonyl-[acyl-carrier protein] => Malonyl-[acp] methyl ester. S-Adenosyl-L-methionine + Malonyl-[acyl-carrier protein] <=> S-Adenosyl-L-homocysteine + Malonyl-[acp] methyl ester (R09543, EC 2.1.1.197). Catalysed by malonyl-CoA O-methyltransferase: AXG89_07110.
(2) Malonyl-[acp] methyl ester => 3-Ketoglutaryl-[acp] methyl ester. Malonyl-[acp] methyl ester + Malonyl-[acyl-carrier protein] <=> 3-Ketoglutaryl-[acp] methyl ester + CO2 + Acyl-carrier protein (R10115, EC 2.3.1.179). Catalysed by 3-oxoacyl-[acyl-carrier-protein] synthase II: AXG89_01050.
(3) 3-Ketoglutaryl-[acp] methyl ester => 3-Hydroxyglutaryl-[acp] methyl ester. 3-Ketoglutaryl-[acp] methyl ester + NADPH + H+ <=> 3-Hydroxyglutaryl-[acp] methyl ester + NADP+ (R10116, EC 1.1.1.100). Catalysed by 3-oxoacyl-[acyl-carrier protein] reductase: fabG (AXG89_01060), fabG (AXG89_01680), AXG89_11005, fabG (AXG89_14715), AXG89_16355, AXG89_23545, AXG89_24145, AXG89_28545, AXG89_29140, AXG89_31450, AXG89_31870, AXG89_32645, AXG89_36300, AXG89_37505, AXG89_37565, AXG89_39335, AXG89_39340, fabG (AXG89_41125).
(4) 3-Hydroxyglutaryl-[acp] methyl ester => Enoylglutaryl-[acp] methyl ester. 3-Hydroxyglutaryl-[acp] methyl ester <=> Enoylglutaryl-[acp] methyl ester + H2O (R10117, EC 4.2.1.59). Catalysed by 3-hydroxyacyl-[acyl-carrier-protein] dehydratase: fabZ (AXG89_12010).
(5) Enoylglutaryl-[acp] methyl ester => Glutaryl-[acp] methyl ester. Enoylglutaryl-[acp] methyl ester + NADPH + H+ <=> Glutaryl-[acp] methyl ester + NADP+ (R10118, EC 1.3.1.10). Catalysed by enoyl-[acyl-carrier protein] reductase I: AXG89_11675.
(6) Glutaryl-[acp] methyl ester => 3-Ketopimeloyl-[acp] methyl ester. Glutaryl-[acp] methyl ester + Malonyl-[acyl-carrier protein] <=> 3-Ketopimeloyl-[acp] methyl ester + CO2 + Acyl-carrier protein (R10119, EC 2.3.1.179). Catalysed by 3-oxoacyl-[acyl-carrier-protein] synthase II: AXG89_01050.
(7) 3-Ketopimeloyl-[acp] methyl ester => 3-Hydroxypimeloyl-[acp] methyl ester. 3-Ketopimeloyl-[acp] methyl ester + NADPH + H+ <=> 3-Hydroxypimeloyl-[acp] methyl ester + NADP+ (R10120, EC 1.1.1.100). Catalysed by 3-oxoacyl-[acyl-carrier protein] reductase: fabG, AXG89_11005, AXG89_16355, AXG89_23545, AXG89_24145, AXG89_28545, AXG89_29140, AXG89_31450, AXG89_31870, AXG89_32645, AXG89_36300, AXG89_37505, AXG89_37565, AXG89_39335, AXG89_39340.
(8) 3-Hydroxypimeloyl-[acp] methyl ester => Enoylpimeloyl-[acp] methyl ester. 3-Hydroxypimeloyl-[acp] methyl ester <=> Enoylpimeloyl-[acp] methyl ester + H2O (R10121, EC 4.2.1.59). Catalysed by 3-hydroxyacyl-[acyl-carrier-protein] dehydratase: fabZ.
(9) Enoylpimeloyl-[acp] methyl ester => Pimeloyl-[acyl-carrier protein] methyl ester. Enoylpimeloyl-[acp] methyl ester + NADPH + H+ <=> Pimeloyl-[acyl-carrier protein] methyl ester + NADP+ (R10122, EC 1.3.1.10). Catalysed by enoyl-[acyl-carrier protein] reductase I: AXG89_11675.
(10) Pimeloyl-[acyl-carrier protein] methyl ester => Pimeloyl-[acyl-carrier protein]. Reaction R09725. No gene is listed for this step.

[Further reactions]
  8-Amino-7-(carboxyamino)nonanoate => Dethiobiotin. 8-Amino-7-(carboxyamino)nonanoate + ATP <=> Dethiobiotin + ADP + Orthophosphate (R12934, EC 6.3.3.3). Catalysed by dethiobiotin synthetase: AXG89_06580.
  Biotin => Biotinyl-5'-AMP. ATP + Biotin <=> Diphosphate + Biotinyl-5'-AMP (R01074, EC 6.3.4.15). Catalysed by BirA family transcriptional regulator, biotin operon repressor / biotin---[acetyl-CoA-carboxylase] ligase: AXG89_06920.
  Biotinyl-5'-AMP => Holo-[carboxylase]. Biotinyl-5'-AMP + Apo-[carboxylase] <=> AMP + Holo-[carboxylase] (R05145, EC 6.3.4.15). Catalysed by BirA family transcriptional regulator, biotin operon repressor / biotin---[acetyl-CoA-carboxylase] ligase: AXG89_06920.

[Modules complete in this genome]
  Biotin biosynthesis, pimeloyl-ACP/CoA => biotin (M00123)
